Lactobacillus rhamnosus strain Lrh19 (Tjmoutinho/Lactobacillus): Lysine biosynthesis
Organism: Lacticaseibacillus rhamnosus
8 reactions and 6 genes.
The model file names no subsystems; reactions are grouped by the subsystem or pathway that their identifiers have in BiGG, VMH, KEGG or MetaCyc, so a group may be only a fragment of its pathway.

1. Acetyl-L,L-diaminopimelate aminotransferase, EC 2.6.1.-
   2-Oxoglutarate + N-acetyl-LL-2,6-diaminopimelate ⇌ L-Glutamate + L-2-Acetamido-6-oxopimelate  (cytosol)
   Genes: 47715_._146_._peg_._2814 or 47715_._146_._peg_._595

2. Acetyl-CoA:L-2,3,4,5-tetrahydrodipicolinate N2-acetyltransferase, EC 2.3.1.89
   H2O + Acetyl-CoA + tetrahydrodipicolinate ⇌ CoA + L-2-Acetamido-6-oxopimelate  (cytosol)
   Genes: 47715_._146_._peg_._352

3. N6-Acetyl-LL-2,6-diaminoheptanedioate amidohydrolase, EC 3.5.1.47
   H2O + N-acetyl-LL-2,6-diaminopimelate ⇌ Acetate + LL-2,6-Diaminopimelate  (cytosol)
   Genes: 47715_._146_._peg_._351

4. LL-2,6-Diaminoheptanedioate 2-epimerase, EC 5.1.1.7
   LL-2,6-Diaminopimelate ⇌ meso-2,6-Diaminopimelate  (cytosol)
   Genes: 47715_._146_._peg_._356

5. meso-2,6-diaminoheptanedioate carboxy-lyase (L-lysine-forming), EC 4.1.1.20
   H+ + meso-2,6-Diaminopimelate ⇌ CO2 + L-Lysine  (cytosol)
   Genes: 47715_._146_._peg_._353

6. UDP-N-acetylmuramoyl-L-alanyl-D-glutamate:(L)-meso-2,6-diaminoheptanedioate gamma-ligase (ADP-forming), EC 6.3.2.13
   ATP + meso-2,6-Diaminopimelate + UDP-N-acetylmuramoyl-L-alanyl-D-glutamate → ADP + Phosphate + H+ + UDP-N-acetylmuramoyl-L-alanyl-D-gamma-glutamyl-meso-2-6-diaminopimelate  (cytosol)

7. UDP-N-acetylmuramoyl-L-alanyl-D-glutamyl-meso-2,6-diaminoheptanedioate:D-alanyl-D-alanine ligase(ADP-forming), EC 6.3.2.10, 6.3.2.15
   ATP + Ala-Ala + UDP-N-acetylmuramoyl-L-alanyl-D-gamma-glutamyl-meso-2-6-diaminopimelate → ADP + Phosphate + H+ + UDP-N-acetylmuramoyl-L-alanyl-D-glutamyl-6-carboxy-L-lysyl-D-alanyl- D-alanine  (cytosol)

8. rxn03012, EC 3.5.99.-
   L-2-Amino-6-oxopimelate → H2O + H+ + tetrahydrodipicolinate  (cytosol)

Genes: 47715_._146_._peg_._2814, 47715_._146_._peg_._595, 47715_._146_._peg_._352, 47715_._146_._peg_._356, 47715_._146_._peg_._351, 47715_._146_._peg_._353